Retinol metabolism in Salmonella enterica subsp. enterica serovar Typhi str. P-stx-12
Subsystem of Path2Models BMID000000141630, a genome-scale metabolic model of Salmonella enterica subsp. enterica serovar Typhi str. P-stx-12. It holds 2 reactions and 1 gene.
The model assigns no subsystems; reactions are grouped by the KEGG pathway of their KEGG reaction, so a group may be only a fragment of its pathway. Arrows are two-way because the pipeline did not curate directions.

- H(+) + NADH(2-) + retinal <=> all-trans-retinol + NAD(+) in the intracellular. retinol:NAD+ oxidoreductase (EC 1.1.1.1, 1.1.1.105), encoded by STBHUCCB_15790.
- H(+) + retinal + NADPH <=> all-trans-retinol + NADP(+) in the intracellular. retinol: NADP+ oxidoreductase (EC 1.1.1.-, 1.1.1.105, 1.1.1.300), encoded by STBHUCCB_15790.